Novobiocin biosynthesis in Listeria monocytogenes 07PF0776
Subsystem of Path2Models BMID000000142608, a genome-scale metabolic model of Listeria monocytogenes 07PF0776. It holds 2 reactions and 3 genes.
The model assigns no subsystems; reactions are grouped by the KEGG pathway of their KEGG reaction, so a group may be only a fragment of its pathway. Arrows are two-way because the pipeline did not curate directions.

1. L-tyrosine:2-oxoglutarate aminotransferase, EC 2.6.1.1, 2.6.1.5, 2.6.1.57, 2.6.1.9
   2-oxoglutarate + L-tyrosine zwitterion <=> 3-(4-hydroxyphenyl)pyruvate + L-glutamate  (intracellular)
   Genes: MUO_09735 or MUO_09875

2. Prephenate:NAD+ oxidoreductase(decarboxylating), EC 1.3.1.12, 1.3.1.43, 1.3.1.52
   prephenate + NAD(+) <=> NADH(2-) + CO(2) + 3-(4-hydroxyphenyl)pyruvate  (intracellular)
   Genes: MUO_09870